One subsystem of blankName (bsc-life/mteapy), a genome-scale metabolic model of Homo sapiens: 35 reactions and 63 genes.

- linoleate + O2 → 9(S)-HPODE in the cytosol. linoleate:oxygen 9-oxidoreductase, no gene assigned.
- 9(S)-HPODE + H+ + NADPH ⇌ 9-hydroxyoctadecadienoate + H2O + NADP+ in the cytosol. MAR02438 (EC 1.14.99.1), encoded by PTGS2 or PTGS1.
- linoleate + O2 → 11-HpODE in the cytosol. linoleate:oxygen 11S-oxidoreductase (EC 1.13.11.45), no gene assigned. PMID 11686005.
- linoleate + O2 → 13(S)-HPODE in the cytosol. Linoleate:oxygen 13-oxidoreductase (EC 1.13.11.12, 1.13.11.33), encoded by ALOX15 or ALOX15B.
- 13(S)-HPODE + H+ + NADPH → 13(S)-HODE + H2O + NADP+ in the cytosol. MAR02441 (EC 1.11.1.9), encoded by GPX7 or PRDX6 or GPX8 or GPX4 or GPX2 or GPX6 or GPX3 or GPX5 or GPX1.
- 13(S)-HPODE + H2O ⇌ 4-hydroperoxy-2-nonenal + nonanoic acid in the cytosol. MAR02442, no gene assigned. PMID 11408659, 11686005.
- 4-hydroperoxy-2-nonenal ⇌ 4-oxo-2-nonenal + H2O in the cytosol. MAR02453, no gene assigned. PMID 11408659, 11686005.
- 1-hydroperoxy-8-carboxyoctyl-3,4-epoxynon-(2E)-enyl-ether ⇌ 4-oxo-2-nonenal + azelaic acid + 3 H+ in the cytosol. MAR02451, no gene assigned. PMID 11686005, 11408659.
- 1-hydroperoxy-8-carboxyoctyl-3,4-epoxynon-(2E)-enyl-ether ⇌ 3,4-epoxynonanal + azelaic acid + H+ in the cytosol. MAR02452, no gene assigned. PMID 11686005, 11408659.
- 3,4-epoxynonanal ⇌ 4-hydroxy-2-nonenal in the cytosol. MAR02454, no gene assigned. PMID 11686005, 11408659.
- 13(S)-HPODE + ferricytochrome C + H+ ⇌ 13-oxy-radical-octadecadienoate + ferrocytochrome C + H2O in the cytosol. MAR02443, no gene assigned.
- 13-oxo-(9Z,11E)-tridecadienoate + pentyl radical ⇌ 13-oxy-radical-octadecadienoate in the cytosol. MAR02444, no gene assigned. PMID 11742529.
- 12,13-epoxylinoleic acid-radical ⇌ 13-oxy-radical-octadecadienoate in the cytosol. MAR02445, no gene assigned. PMID 11742529.
- 12,13-epoxy-9-alkoxy-(10E)-octadecenoate + ferricytochrome C + H2O ⇌ 12,13-epoxy-9-hydroperoxy-(10E)-octadecenoate + ferrocytochrome C + H+ in the cytosol. MAR02447, no gene assigned.
- 12,13-epoxy-9-hydroperoxy-(10E)-octadecenoate + monodehydroascorbate ⇌ 12,13-epoxylinoleic acid-radical + ascorbate + O2 in the cytosol. MAR02446, no gene assigned. PMID 11742529.
- H+ + linoleate + NADPH + O2 → 9(10)-EpOME + H2O + NADP+ in the cytosol. MAR02455 (EC 1.14.14.1), encoded by CYP3A43 or CYP2D6 or CYP3A5 or CYP2C18 or CYP2E1 or CYP2J2 or CYP19A1 or CYP1B1 or CYP2C9 or CYP2C8 or CYP1A1 or CYP1A2 or CYP4B1 or CYP2U1 or CYP3A4 or CYP3A7 or CYP2C19 or CYP2S1 or CYP4F11 or CYP4Z1 or CYP4F12 or CYP4X1 or CYP4F8 or CYP2B6 or CYP2F1 or CYP2A13 or CYP2A7 or CYP2A6.
- 9(10)-EpOME + H2O ⇌ 9,10-hydroxyoctadec-12(Z)-enoate in the cytosol. 9(10)-EpOME hydrolase (EC 3.3.2.9, 3.3.2.10), encoded by EPHX2 or EPHX1. PMID 10933884.
- 9,10-hydroxyoctadec-12(Z)-enoate + UDP-glucuronate ⇌ 9-hydroxy-10-O-D-glucuronoside-(12Z)-octadecenoate + H+ + UDP in the cytosol. MAR02461 (EC 2.4.1.17), encoded by UGT2B10 or UGT2A3 or UGT2B28 or UGT3A1 or UGT2B4 or UGT1A6 or UGT3A2 or UGT2B7 or UGT2A1 or UGT2B15 or UGT2B17 or UGT2B11 or UGT1A5 or UGT1A9 or UGT1A1 or UGT1A8 or UGT1A10 or UGT1A3 or UGT1A7 or UGT1A4. PMID 10933884.
- 10-hydroxy-octadec-(12Z)-enoate-9-beta-D-glucuronide + H+ + UDP ⇌ 9,10-hydroxyoctadec-12(Z)-enoate + UDP-glucuronate in the cytosol. MAR02463 (EC 2.4.1.17), encoded by UGT2B10 or UGT2A3 or UGT2B28 or UGT3A1 or UGT2B4 or UGT1A6 or UGT3A2 or UGT2B7 or UGT2A1 or UGT2B15 or UGT2B17 or UGT2B11 or UGT1A5 or UGT1A9 or UGT1A1 or UGT1A8 or UGT1A10 or UGT1A3 or UGT1A7 or UGT1A4. PMID 10933884.
- 12,13-hydroxyoctadec-9(z)-enoate + UDP-glucuronate ⇌ 12-hydroxy-13-O-D-glucuronoside-octadec-(9Z)-enoate + H+ + UDP in the cytosol. MAR02467 (EC 2.4.1.17), encoded by UGT2B10 or UGT2A3 or UGT2B28 or UGT3A1 or UGT2B4 or UGT1A6 or UGT3A2 or UGT2B7 or UGT2A1 or UGT2B15 or UGT2B17 or UGT2B11 or UGT1A5 or UGT1A9 or UGT1A1 or UGT1A8 or UGT1A10 or UGT1A3 or UGT1A7 or UGT1A4. PMID 10933884.
- 12,13-hydroxyoctadec-9(z)-enoate + UDP-glucuronate ⇌ 12-O-D-glucuronoside-13-hydroxyoctadec-(9Z)-enoate + H+ + UDP in the cytosol. MAR02469 (EC 2.4.1.17), encoded by UGT2B10 or UGT2A3 or UGT2B28 or UGT3A1 or UGT2B4 or UGT1A6 or UGT3A2 or UGT2B7 or UGT2A1 or UGT2B15 or UGT2B17 or UGT2B11 or UGT1A5 or UGT1A9 or UGT1A1 or UGT1A8 or UGT1A10 or UGT1A3 or UGT1A7 or UGT1A4. PMID 10933884.
- H+ + linoleate + NADPH + O2 → 9(10)-EpOME + H2O + NADP+ in the endoplasmic reticulum. MAR02456 (EC 1.14.14.1), encoded by CYP3A43 or CYP2D6 or CYP3A5 or CYP2C18 or CYP2E1 or CYP2J2 or CYP19A1 or CYP1B1 or CYP2C9 or CYP2C8 or CYP1A1 or CYP1A2 or CYP4B1 or CYP2U1 or CYP3A4 or CYP3A7 or CYP2C19 or CYP2S1 or CYP4F11 or CYP4Z1 or CYP4F12 or CYP4X1 or CYP4F8 or CYP2B6 or CYP2F1 or CYP2A13 or CYP2A7 or CYP2A6.
- 9(10)-EpOME + H2O ⇌ 9,10-hydroxyoctadec-12(Z)-enoate in the endoplasmic reticulum. 9(10)-EpOME hydrolase (EC 3.3.2.9, 3.3.2.10), encoded by EPHX2 or EPHX1. PMID 10933884.
- 9,10-hydroxyoctadec-12(Z)-enoate + UDP-glucuronate → 9-hydroxy-10-O-D-glucuronoside-(12Z)-octadecenoate + H+ + UDP in the endoplasmic reticulum. MAR02462 (EC 2.4.1.17), encoded by UGT2B10 or UGT2A3 or UGT2B28 or UGT3A1 or UGT2B4 or UGT1A6 or UGT3A2 or UGT2B7 or UGT2A1 or UGT2B15 or UGT2B17 or UGT2B11 or UGT1A5 or UGT1A9 or UGT1A1 or UGT1A8 or UGT1A10 or UGT1A3 or UGT1A7 or UGT1A4. PMID 10933884.
- 9,10-hydroxyoctadec-12(Z)-enoate + UDP-glucuronate → 10-hydroxy-octadec-(12Z)-enoate-9-beta-D-glucuronide + H+ + UDP in the endoplasmic reticulum. MAR02464 (EC 2.4.1.17), encoded by UGT2B10 or UGT2A3 or UGT2B28 or UGT3A1 or UGT2B4 or UGT1A6 or UGT3A2 or UGT2B7 or UGT2A1 or UGT2B15 or UGT2B17 or UGT2B11 or UGT1A5 or UGT1A9 or UGT1A1 or UGT1A8 or UGT1A10 or UGT1A3 or UGT1A7 or UGT1A4. PMID 10933884.
- H+ + linoleate + NADPH + O2 → 12(13)-EpOME + H2O + NADP+ in the cytosol. MAR02457 (EC 1.14.14.1), encoded by CYP3A43 or CYP2D6 or CYP3A5 or CYP2C18 or CYP2E1 or CYP2J2 or CYP19A1 or CYP1B1 or CYP2C9 or CYP2C8 or CYP1A1 or CYP1A2 or CYP4B1 or CYP2U1 or CYP3A4 or CYP3A7 or CYP2C19 or CYP2S1 or CYP4F11 or CYP4Z1 or CYP4F12 or CYP4X1 or CYP4F8 or CYP2B6 or CYP2F1 or CYP2A13 or CYP2A7 or CYP2A6.
- 12(13)-EpOME + H2O ⇌ 12,13-hydroxyoctadec-9(z)-enoate in the cytosol. MAR02465 (EC 3.3.2.9, 3.3.2.10), encoded by EPHX2 or EPHX1. PMID 10933884.
- H+ + linoleate + NADPH + O2 → 12(13)-EpOME + H2O + NADP+ in the endoplasmic reticulum. MAR02458 (EC 1.14.14.1), encoded by CYP3A43 or CYP2D6 or CYP3A5 or CYP2C18 or CYP2E1 or CYP2J2 or CYP19A1 or CYP1B1 or CYP2C9 or CYP2C8 or CYP1A1 or CYP1A2 or CYP4B1 or CYP2U1 or CYP3A4 or CYP3A7 or CYP2C19 or CYP2S1 or CYP4F11 or CYP4Z1 or CYP4F12 or CYP4X1 or CYP4F8 or CYP2B6 or CYP2F1 or CYP2A13 or CYP2A7 or CYP2A6.
- 12(13)-EpOME + H2O ⇌ 12,13-hydroxyoctadec-9(z)-enoate in the endoplasmic reticulum. MAR02466 (EC 3.3.2.9, 3.3.2.10), encoded by EPHX2 or EPHX1. PMID 10933884.
- 12,13-hydroxyoctadec-9(z)-enoate + UDP-glucuronate → 12-hydroxy-13-O-D-glucuronoside-octadec-(9Z)-enoate + H+ + UDP in the endoplasmic reticulum. MAR02468 (EC 2.4.1.17), encoded by UGT2B10 or UGT2A3 or UGT2B28 or UGT3A1 or UGT2B4 or UGT1A6 or UGT3A2 or UGT2B7 or UGT2A1 or UGT2B15 or UGT2B17 or UGT2B11 or UGT1A5 or UGT1A9 or UGT1A1 or UGT1A8 or UGT1A10 or UGT1A3 or UGT1A7 or UGT1A4. PMID 10933884.
- 12,13-hydroxyoctadec-9(z)-enoate + UDP-glucuronate → 12-O-D-glucuronoside-13-hydroxyoctadec-(9Z)-enoate + H+ + UDP in the endoplasmic reticulum. MAR02470 (EC 2.4.1.17), encoded by UGT2B10 or UGT2A3 or UGT2B28 or UGT3A1 or UGT2B4 or UGT1A6 or UGT3A2 or UGT2B7 or UGT2A1 or UGT2B15 or UGT2B17 or UGT2B11 or UGT1A5 or UGT1A9 or UGT1A1 or UGT1A8 or UGT1A10 or UGT1A3 or UGT1A7 or UGT1A4. PMID 10933884.
- 12,13-epoxy-9-alkoxy-(10E)-octadecenoate + H+ ⇌ octanoate radical + trans-4,5-epoxy-(2E)-decenal in the cytosol. MAR02448, no gene assigned. PMID 11742529.
- 12,13-epoxy-9-alkoxy-(10E)-octadecenoate + H2O → 9,10-12,13-diepoxy-octadecanoate + hydroxide in the cytosol. MAR02449, no gene assigned. PMID 11686005, 11408659.
- 9,10-12,13-diepoxy-octadecanoate + O2 → 1-hydroperoxy-8-carboxyoctyl-3,4-epoxynon-(2E)-enyl-ether in the cytosol. MAR02450, no gene assigned. PMID 11686005, 11408659.
- 9,10-12,13-diepoxy-octadecanoate → 12,13-epoxy-9-alkoxy-(10E)-octadecenoate + H+ in the cytosol. MAR03830 (EC 4.2.1.17), no gene assigned. PMID 11408659, 11686005.

Subsystem: Linoleate metabolism